A KEGG organism pathway
Organism: Phocoena phocoena (harbor porpoise) (Eukaryotes > Animals > Mammals > Artiodactyla)
Genes are placed on KEGG's reference pathway by orthology. The organism may not use every step.
Only part of this genome's gene assignments is listed here.

[Reaction sequence 1]
1) Glycerone phosphate <=> D-Glyceraldehyde 3-phosphate. D-Glyceraldehyde 3-phosphate <=> Glycerone phosphate (R01015, EC 5.3.1.1). Catalysed by triosephosphate isomerase (TIM): TPI1 (136130992).
2) D-Glyceraldehyde 3-phosphate <=> 3-Phospho-D-glyceroyl phosphate. D-Glyceraldehyde 3-phosphate + Orthophosphate + NAD+ <=> 3-Phospho-D-glyceroyl phosphate + NADH + H+ (R01061, EC 1.2.1.12). Catalysed by glyceraldehyde 3-phosphate dehydrogenase (phosphorylating): GAPDH (136130717).
3) 3-Phospho-D-glyceroyl phosphate <=> 3-Phospho-D-glycerate. ATP + 3-Phospho-D-glycerate <=> ADP + 3-Phospho-D-glyceroyl phosphate (R01512, EC 2.7.2.3). Catalysed by phosphoglycerate kinase: PGK1 (136142565).
4) 3-Phospho-D-glycerate <=> 2-Phospho-D-glycerate. 2-Phospho-D-glycerate <=> 3-Phospho-D-glycerate (R01518, EC 5.4.2.11). Catalysed by 2,3-bisphosphoglycerate-dependent phosphoglycerate mutase: PGAM2 (136128149), PGAM1 (136136141).
5) 2-Phospho-D-glycerate <=> Phosphoenolpyruvate. 2-Phospho-D-glycerate <=> Phosphoenolpyruvate + H2O (R00658, EC 4.2.1.11). Catalysed by enolase 1/2/3: ENO1 (136124488), ENO2 (136131167), ENO3 (136138291); enolase 4: ENO4 (136136634).
6) Phosphoenolpyruvate => Pyruvate. ATP + Pyruvate <=> ADP + Phosphoenolpyruvate (R00200, EC 2.7.1.40). Catalysed by pyruvate kinase: PKM (136118165); pyruvate kinase isozymes R/L: PKLR (136138904).

[Reaction sequence 2]
1) Ammonia => Carbamoyl phosphate. 2 ATP + Ammonia + CO2 + H2O <=> 2 ADP + Orthophosphate + Carbamoyl phosphate (R00149, EC 6.3.4.16). Catalysed by carbamoyl-phosphate synthase (ammonia): CPS1 (136125784).
2) Carbamoyl phosphate + L-Ornithine => L-Citrulline. Carbamoyl phosphate + L-Ornithine <=> Orthophosphate + L-Citrulline (R01398, EC 2.1.3.3). Catalysed by ornithine carbamoyltransferase: OTC (136142382).
3) L-Citrulline + L-Aspartate => N-(L-Arginino)succinate. ATP + L-Citrulline + L-Aspartate <=> AMP + Diphosphate + N-(L-Arginino)succinate (R01954, EC 6.3.4.5). Catalysed by argininosuccinate synthase: ASS1 (136124193).
4) N-(L-Arginino)succinate => L-Arginine + Fumarate. N-(L-Arginino)succinate <=> Fumarate + L-Arginine (R01086, EC 4.3.2.1). Catalysed by argininosuccinate lyase: ASL (136134668).
5) L-Arginine => L-Ornithine + Urea. L-Arginine + H2O <=> L-Ornithine + Urea (R00551, EC 3.5.3.1). Catalysed by arginase: ARG1 (136131783), ARG2 (136142298).

[Reaction sequence 3]
1) D-Fructose 6-phosphate + D-Glyceraldehyde 3-phosphate <=> D-Erythrose 4-phosphate + D-Xylulose 5-phosphate (R01067, EC 2.2.1.1). Catalysed by transketolase: TKTL2 (136123762), TKT (136129111), TKTL1 (136142347).
2) D-Erythrose 4-phosphate + D-Fructose 6-phosphate <=> Sedoheptulose 7-phosphate + D-Glyceraldehyde 3-phosphate. Sedoheptulose 7-phosphate + D-Glyceraldehyde 3-phosphate <=> D-Erythrose 4-phosphate + D-Fructose 6-phosphate (R08575, EC 2.2.1.2). Catalysed by transaldolase: TALDO1 (136126709).
3) Sedoheptulose 7-phosphate + D-Glyceraldehyde 3-phosphate <=> D-Ribose 5-phosphate + D-Xylulose 5-phosphate (R01641, EC 2.2.1.1). Catalysed by transketolase: TKTL2, TKT, TKTL1.
4) D-Xylulose 5-phosphate <=> D-Ribulose 5-phosphate. D-Ribulose 5-phosphate <=> D-Xylulose 5-phosphate (R01529, EC 5.1.3.1). Catalysed by ribulose-phosphate 3-epimerase: RPE (136125632).
5) D-Ribulose 5-phosphate <=> D-Ribose 5-phosphate. D-Ribose 5-phosphate <=> D-Ribulose 5-phosphate (R01056, EC 5.3.1.6). Catalysed by ribose 5-phosphate isomerase A: RPIA (136133876).

[Reaction sequence 4]
1) Oxaloacetate + Acetyl-CoA => Citrate. Citrate + CoA <=> Acetyl-CoA + H2O + Oxaloacetate (R00351, EC 2.3.3.1). Catalysed by citrate synthase: CS (136130949).
2) Citrate => Isocitrate. Citrate <=> cis-Aconitate + H2O (R01325, EC 4.2.1.3). Catalysed by aconitate hydratase: ACO1 (136124972), ACO2 (136131581). Then: Isocitrate <=> cis-Aconitate + H2O (R01900, EC 4.2.1.3). Catalysed by aconitate hydratase: ACO1, ACO2. Alternatively: Citrate <=> Isocitrate (R01324, EC 4.2.1.3). Catalysed by aconitate hydratase: ACO1, ACO2.
3) Isocitrate => 2-Oxoglutarate. Isocitrate + NADP+ <=> Oxalosuccinate + NADPH + H+ (R01899, EC 1.1.1.42). Catalysed by isocitrate dehydrogenase: IDH2 (136119439), IDH1 (136126035). Then: Oxalosuccinate <=> 2-Oxoglutarate + CO2 (R00268, EC 1.1.1.42). Catalysed by isocitrate dehydrogenase: IDH2, IDH1. Alternatively: Isocitrate + NADP+ <=> 2-Oxoglutarate + CO2 + NADPH + H+ (R00267, EC 1.1.1.42). Catalysed by isocitrate dehydrogenase: IDH2, IDH1. Alternatively: Isocitrate + NAD+ <=> 2-Oxoglutarate + CO2 + NADH + H+ (R00709, EC 1.1.1.41). Catalysed by isocitrate dehydrogenase (NAD+): IDH3A (136119242), 136126422, IDH3B (136134765), IDH3G (136143065).

[Reaction sequence 5]
1) 3-Phospho-D-glycerate <=> 3-Phosphonooxypyruvate. 3-Phospho-D-glycerate + NAD+ <=> 3-Phosphonooxypyruvate + NADH + H+ (R01513, EC 1.1.1.95). Catalysed by D-3-phosphoglycerate dehydrogenase / 2-oxoglutarate reductase: PHGDH (136120202).
2) 3-Phosphonooxypyruvate <=> O-Phospho-L-serine. O-Phospho-L-serine + 2-Oxoglutarate <=> 3-Phosphonooxypyruvate + L-Glutamate (R04173, EC 2.6.1.52). Catalysed by phosphoserine aminotransferase: PSAT1 (136124435).
3) O-Phospho-L-serine => L-Serine. O-Phospho-L-serine + H2O <=> L-Serine + Orthophosphate (R00582, EC 3.1.3.3). Catalysed by phosphoserine phosphatase: PSPH (136134517).

[Reaction sequence 6]
1) L-Glutamate => L-Glutamyl 5-phosphate. ATP + L-Glutamate <=> ADP + L-Glutamyl 5-phosphate (R00239, EC 2.7.2.11). Catalysed by delta-1-pyrroline-5-carboxylate synthetase: ALDH18A1 (136135928).
2) L-Glutamyl 5-phosphate => L-Glutamate 5-semialdehyde. L-Glutamate 5-semialdehyde + Orthophosphate + NADP+ <=> L-Glutamyl 5-phosphate + NADPH + H+ (R03313, EC 1.2.1.41). Catalysed by delta-1-pyrroline-5-carboxylate synthetase: ALDH18A1.
3) L-Glutamate 5-semialdehyde => (S)-1-Pyrroline-5-carboxylate. L-Glutamate 5-semialdehyde <=> (S)-1-Pyrroline-5-carboxylate + H2O (R03314). Non-enzymatic.
4) (S)-1-Pyrroline-5-carboxylate => L-Proline. L-Proline + NADP+ <=> (S)-1-Pyrroline-5-carboxylate + NADPH + H+ (R01251, EC 1.5.1.2). Catalysed by pyrroline-5-carboxylate reductase: PYCR3 (136137052), PYCR1 (136138151).

[Reaction sequence 7]
1) L-Serine + L-Homocysteine => L-Cystathionine. L-Serine + L-Homocysteine <=> L-Cystathionine + H2O (R01290, EC 4.2.1.22). Catalysed by cystathionine beta-synthase: CBS (136122248).
2) L-Cystathionine => L-Cysteine. L-Cystathionine + H2O <=> L-Cysteine + Ammonia + 2-Oxobutanoate (R01001, EC 4.4.1.1). Catalysed by cystathionine gamma-lyase: CTH (136123655).

[Further reactions]
- 3-Methyl-2-oxobutanoic acid <=> L-Valine. L-Valine + 2-Oxoglutarate <=> 3-Methyl-2-oxobutanoic acid + L-Glutamate (R01214, EC 2.6.1.42). Catalysed by branched-chain amino acid aminotransferase: BCAT1 (136131104), BCAT2 (136140645).
- (S)-3-Methyl-2-oxopentanoic acid <=> L-Isoleucine. L-Isoleucine + 2-Oxoglutarate <=> (S)-3-Methyl-2-oxopentanoic acid + L-Glutamate (R02199, EC 2.6.1.42). Catalysed by branched-chain amino acid aminotransferase: BCAT1, BCAT2.
- L-Homocysteine => L-Methionine. 5-Methyltetrahydrofolate + L-Homocysteine <=> Tetrahydrofolate + L-Methionine (R00946, EC 2.1.1.13). Catalysed by 5-methyltetrahydrofolate--homocysteine methyltransferase: MTR (136136689).
- L-Glutamate => N-Acetyl-L-glutamate. Acetyl-CoA + L-Glutamate <=> CoA + N-Acetyl-L-glutamate (R00259, EC 2.3.1.1). Catalysed by N-acetylglutamate synthase: NAGS (136138491).
- L-Threonine => 2-Oxobutanoate. L-Threonine <=> 2-Oxobutanoate + Ammonia (R00996, EC 4.3.1.19). Catalysed by L-serine/L-threonine ammonia-lyase: SDSL (136132765), SDS (136132907).
- L-Methionine => S-Adenosyl-L-methionine. Orthophosphate + Diphosphate + S-Adenosyl-L-methionine <=> ATP + L-Methionine + H2O (R00177, EC 2.5.1.6). Catalysed by S-adenosylmethionine synthetase: MAT2B (136120502), MAT2A (136133491), MAT1A (136136251).
- N-Acetylornithine => L-Ornithine. N-Acetylornithine + H2O <=> Acetate + L-Ornithine (R00669, EC 3.5.1.14). Catalysed by aminoacylase: ACY1 (136129844).
- D-Fructose 6-phosphate <=> D-Fructose 1,6-bisphosphate. ATP + D-Fructose 6-phosphate <=> ADP + D-Fructose 1,6-bisphosphate (R00756, EC 2.7.1.11). Catalysed by 6-phosphofructokinase 1: PFKP (136118593), PFKL (136122939), PFKM (136130381).
- D-Fructose 1,6-bisphosphate <=> D-Glyceraldehyde 3-phosphate. D-Fructose 1,6-bisphosphate <=> Glycerone phosphate + D-Glyceraldehyde 3-phosphate (R01068, EC 4.1.2.13). Catalysed by fructose-bisphosphate aldolase, class I: ALDOB (136125191), ALDOA (136135682), ALDOC (136139241).
- Phenylpyruvate => L-Phenylalanine. L-Phenylalanine + 2-Oxoglutarate <=> Phenylpyruvate + L-Glutamate (R00694, EC 2.6.1.1). Catalysed by aspartate aminotransferase, cytoplasmic: GOT1 (136136083), GOT1L1 (136141853); aspartate aminotransferase, mitochondrial: GOT2 (136140389).
- 3-(4-Hydroxyphenyl)pyruvate => L-Tyrosine. L-Tyrosine + 2-Oxoglutarate <=> 3-(4-Hydroxyphenyl)pyruvate + L-Glutamate (R00734, EC 2.6.1.1). Catalysed by aspartate aminotransferase, cytoplasmic: GOT1, GOT1L1; aspartate aminotransferase, mitochondrial: GOT2.
- D-Ribose 5-phosphate => 5-Phospho-alpha-D-ribose 1-diphosphate. ATP + D-Ribose 5-phosphate <=> AMP + 5-Phospho-alpha-D-ribose 1-diphosphate (R01049, EC 2.7.6.1). Catalysed by ribose-phosphate pyrophosphokinase: PRPS1L1 (136128159), PRPS2 (136142330), PRPS1 (136142369).
- Pyruvate => Oxaloacetate. ATP + Pyruvate + HCO3- <=> ADP + Orthophosphate + Oxaloacetate (R00344, EC 6.4.1.1). Catalysed by pyruvate carboxylase: PC (136127572).
- L-Aspartate <=> Oxaloacetate. L-Aspartate + 2-Oxoglutarate <=> Oxaloacetate + L-Glutamate (R00355, EC 2.6.1.1). Catalysed by aspartate aminotransferase, cytoplasmic: GOT1, GOT1L1; aspartate aminotransferase, mitochondrial: GOT2.
- L-Aspartate => L-Asparagine. ATP + L-Aspartate + L-Glutamine + H2O <=> AMP + Diphosphate + L-Asparagine + L-Glutamate (R00578, EC 6.3.5.4). Catalysed by asparagine synthase (glutamine-hydrolysing): ASNS (136127827).
- L-Glutamate => L-Glutamine. ATP + L-Glutamate + Ammonia <=> ADP + Orthophosphate + L-Glutamine (R00253, EC 6.3.1.2). Catalysed by glutamine synthetase: GLUL (136123646).
- L-Threonine <=> Glycine. L-Threonine <=> Glycine + Acetaldehyde (R00751, EC 4.1.2.48). Catalysed by threonine aldolase: 136138430.
- Glycine <=> L-Serine. 5,10-Methylenetetrahydrofolate + Glycine + H2O <=> Tetrahydrofolate + L-Serine (R00945, EC 2.1.2.1). Catalysed by glycine hydroxymethyltransferase: SHMT2 (136130427), SHMT1 (136139243).
- L-Serine => Pyruvate. L-Serine <=> Pyruvate + Ammonia (R00220, EC 4.3.1.17, 4.3.1.19). Catalysed by L-serine/L-threonine ammonia-lyase: SDSL, SDS.
- 2-Oxoglutarate <=> L-Glutamate. L-Alanine + 2-Oxoglutarate <=> Pyruvate + L-Glutamate (R00258, EC 2.6.1.2). Catalysed by alanine transaminase: GPT (136137036), GPT2 (136140687).
- (S)-1-Pyrroline-5-carboxylate => L-Proline. L-Proline + NAD+ <=> (S)-1-Pyrroline-5-carboxylate + NADH + H+ (R01248, EC 1.5.1.2). Catalysed by pyrroline-5-carboxylate reductase: PYCR3, PYCR1.
- L-Phenylalanine => L-Tyrosine. Tetrahydrobiopterin + L-Phenylalanine + Oxygen <=> Dihydrobiopterin + L-Tyrosine + H2O (R01795, EC 1.14.16.1). Catalysed by phenylalanine-4-hydroxylase: PAH (136130506).
- L-Leucine <=> 4-Methyl-2-oxopentanoate. L-Leucine + 2-Oxoglutarate <=> 4-Methyl-2-oxopentanoate + L-Glutamate (R01090, EC 2.6.1.42). Catalysed by branched-chain amino acid aminotransferase: BCAT1, BCAT2.

This pathway is Biosynthesis of amino acids - Phocoena phocoena (harbor porpoise).
KEGG pathway pphc01230
Class: Pathway map

[Modules complete in this genome]
- Serine biosynthesis, glycerate-3P => serine (M00020)
- Urea cycle (M00029)
- Cysteine biosynthesis, homocysteine + serine => cysteine (M00338)
- Citrate cycle, first carbon oxidation, oxaloacetate => 2-oxoglutarate (M00010)
- Glycolysis, core module involving three-carbon compounds (M00002)
- PRPP biosynthesis, ribose-5P => PRPP (M00005)
- Pentose phosphate pathway, non-oxidative phase, fructose-6P => ribose-5P (M00007)
- Proline biosynthesis, glutamate => proline (M00015)
- Arginine biosynthesis, ornithine => arginine (M00844)
